carveme_com (YunliEricHsieh/IMIC): Reactions with no subsystem (part 64 of 64)
Organism: an organism or community that the file does not name
20797 reactions and 10497 genes.

reaction | equation | compartment | EC | gene rule | PMID
R  Hydroxyacyl CoANADP oxidoreductase | H+ + Nicotinamide adenine dinucleotide phosphate - reduced + 3 Oxophenylheptanoyl CoA → Nicotinamide adenine dinucleotide phosphate + 3 Hydroxyphenylheptanoyl CoA | cytosol_4 | - | - | -
R hydroxy phenyl acyl CoA thioesterase  Phenyl C70 | H2O + 3 Hydroxyphenylheptanoyl CoA → H+ + 3 Hydroxy 7 phenylheptanoic acid + Coenzyme A | cytosol_4 | - | - | -
R  Hydroxyacyl CoANADP oxidoreductase | Nicotinamide adenine dinucleotide phosphate + 3 Hydroxyphenylheptanoyl CoA → H+ + Nicotinamide adenine dinucleotide phosphate - reduced + 3 Oxophenylheptanoyl CoA | cytosol_4 | - | - | -
3 hydroxyacyl CoA dehydratase  3 hydroxyphenylheptanoyl CoA | 3 Hydroxyphenylheptanoyl CoA → H2O + Phenyl hepta 2 enoyl CoA | cytosol_4 | - | HLX46_RS11430 | -
3 hydroxyacyl Coa dehydratase   3R  3 hydroxyphenylheptanoyl CoA | H2O + Phenyl hepta 2 enoyl CoA → 3 Hydroxyphenylheptanoyl CoA | cytosol_4 | - | - | -
R 3 Hydroxyacid Acyl CoA Synthetase  Phenyl C80 | 3 Hydroxy 8 phenyloctanoic acid + ATP + Coenzyme A → Diphosphate + AMP + 3 Hydroxyphenyloctanoyl CoA | cytosol_4 | - | HLX46_RS10455 | -
3 hydroxyacyl Coa dehydratase   3R  3 hydroxyphenyloctanoyl CoA | 3 Hydroxyphenyloctanoyl CoA → H2O + Phenyl octa 2 enoyl CoA | cytosol_4 | - | - | -
3 hydroxyacyl CoA dehydratase  3 hydroxyphenyloctanoyl CoA | H2O + Phenyl octa 2 enoyl CoA → 3 Hydroxyphenyloctanoyl CoA | cytosol_4 | - | HLX46_RS11430 | -
3 hydroxyacyl CoA dehydrogenase  3 oxophenyoctanoyl CoA | Nicotinamide adenine dinucleotide + 3 Hydroxyphenyloctanoyl CoA → H+ + Nicotinamide adenine dinucleotide - reduced + 3 Oxophenyloctanoyl CoA | cytosol_4 | - | HLX46_RS01225 or HLX46_RS06105 | -
R  Hydroxyacyl CoANADP oxidoreductase | H+ + Nicotinamide adenine dinucleotide phosphate - reduced + 3 Oxophenyloctanoyl CoA → Nicotinamide adenine dinucleotide phosphate + 3 Hydroxyphenyloctanoyl CoA | cytosol_4 | - | HLX46_RS14335 | -
R hydroxy phenyl acyl CoA thioesterase  Phenyl C80 | H2O + 3 Hydroxyphenyloctanoyl CoA → H+ + 3 Hydroxy 8 phenyloctanoic acid + Coenzyme A | cytosol_4 | - | - | -
R  Hydroxyacyl CoANADP oxidoreductase | Nicotinamide adenine dinucleotide phosphate + 3 Hydroxyphenyloctanoyl CoA → H+ + Nicotinamide adenine dinucleotide phosphate - reduced + 3 Oxophenyloctanoyl CoA | cytosol_4 | - | HLX46_RS00670 or HLX46_RS04815 or HLX46_RS09775 | -
3 hydroxyacyl CoA dehydratase  3 hydroxyphenyloctanoyl CoA | 3 Hydroxyphenyloctanoyl CoA → H2O + Phenyl octa 2 enoyl CoA | cytosol_4 | - | HLX46_RS11430 | -
3 hydroxyacyl Coa dehydratase   3R  3 hydroxyphenyloctanoyl CoA | H2O + Phenyl octa 2 enoyl CoA → 3 Hydroxyphenyloctanoyl CoA | cytosol_4 | - | - | -
R 3 Hydroxyacid Acyl CoA Synthetase  Phenyl C90 | 3 Hydroxy 9 phenylnonanoic acid + ATP + Coenzyme A → Diphosphate + AMP + 3 Hydroxyphenylnonanoyl CoA | cytosol_4 | - | - | -
3 hydroxyacyl Coa dehydratase   3R  3 hydroxyphenylnonanoyl CoA | 3 Hydroxyphenylnonanoyl CoA → H2O + Phenyl nona 2 enoyl CoA | cytosol_4 | - | - | -
3 hydroxyacyl CoA dehydratase  3 hydroxyphenylnonanoyl CoA | H2O + Phenyl nona 2 enoyl CoA → 3 Hydroxyphenylnonanoyl CoA | cytosol_4 | - | HLX46_RS11430 | -
3 hydroxyacyl CoA dehydrogenase  3 oxophenynonanoyl CoA | Nicotinamide adenine dinucleotide + 3 Hydroxyphenylnonanoyl CoA → H+ + Nicotinamide adenine dinucleotide - reduced + 3 Oxophenylnonanoyl CoA | cytosol_4 | - | HLX46_RS01225 | -
R  Hydroxyacyl CoANADP oxidoreductase | H+ + Nicotinamide adenine dinucleotide phosphate - reduced + 3 Oxophenylnonanoyl CoA → Nicotinamide adenine dinucleotide phosphate + 3 Hydroxyphenylnonanoyl CoA | cytosol_4 | - | HLX46_RS01420 or HLX46_RS02065 or HLX46_RS02060 or HLX46_RS02945 or (HLX46_RS02050 and HLX46_RS02060) | -
R hydroxy phenyl acyl CoA thioesterase  Phenyl C90 | H2O + 3 Hydroxyphenylnonanoyl CoA → H+ + 3 Hydroxy 9 phenylnonanoic acid + Coenzyme A | cytosol_4 | - | - | -
R  Hydroxyacyl CoANADP oxidoreductase | Nicotinamide adenine dinucleotide phosphate + 3 Hydroxyphenylnonanoyl CoA → H+ + Nicotinamide adenine dinucleotide phosphate - reduced + 3 Oxophenylnonanoyl CoA | cytosol_4 | - | - | -
3 hydroxyacyl CoA dehydratase  3 hydroxyphenylnonanoyl CoA | 3 Hydroxyphenylnonanoyl CoA → H2O + Phenyl nona 2 enoyl CoA | cytosol_4 | - | HLX46_RS11430 | -
3 hydroxyacyl Coa dehydratase   3R  3 hydroxyphenylnonanoyl CoA | H2O + Phenyl nona 2 enoyl CoA → 3 Hydroxyphenylnonanoyl CoA | cytosol_4 | - | - | -
R 3 Hydroxyacid Acyl CoA Synthetase  Acetylthio C40 | 3 Hydroxy 4 acetylthiobutanoic acid + ATP + Coenzyme A → Diphosphate + AMP + 3 Hydroxy 4 acetylthiobutanyl CoA | cytosol_4 | - | HLX46_RS04705 | -
R hydroxy acetylthio acyl CoA thioesterase  Acetylthio C40 | H2O + 3 Hydroxy 4 acetylthiobutanyl CoA → H+ + 3 Hydroxy 4 acetylthiobutanoic acid + Coenzyme A | cytosol_4 | - | - | -
R 3 Hydroxyacid Acyl CoA Synthetase  Acetylthio C60 | 3 Hydroxy 6acetylthiohexanoic acid + ATP + Coenzyme A → Diphosphate + AMP + 3 Hydroxy 6 acetylthiohexanoyl CoA | cytosol_4 | - | HLX46_RS04705 | -
R hydroxy acetylthio acyl CoA thioesterase  Acetylthio C60 | H2O + 3 Hydroxy 6 acetylthiohexanoyl CoA → H+ + 3 Hydroxy 6acetylthiohexanoic acid + Coenzyme A | cytosol_4 | - | - | -
2-dehydro-3-deoxygluconokinase | ATP + 2-Dehydro-3-deoxy-D-gluconate → H+ + ADP + 2-Dehydro-3-deoxy-D-gluconate 6-phosphate | cytosol_4 | - | HLX46_RS12505 | -
2-dehydro-3-deoxy-phosphogluconate aldolase | 2-Dehydro-3-deoxy-D-gluconate 6-phosphate → Pyruvate + Glyceraldehyde 3-phosphate | cytosol_4 | - | HLX46_RS06775 or HLX46_RS06900 | -
3-hydroxyacyl-CoA dehydratase (3-hydroxyhexanoyl-CoA) | (S)-3-Hydroxyhexanoyl-CoA → Trans-Hex-2-enoyl-CoA + H2O | cytosol_4 | - | HLX46_RS11430 | -
3-hydroxyacyl-CoA dehydratase (3-hydroxyhexanoyl-CoA) | Trans-Hex-2-enoyl-CoA + H2O → (S)-3-Hydroxyhexanoyl-CoA | cytosol_4 | - | HLX46_RS11430 | -
3-hydroxyacyl-CoA dehydrogenase (3-oxohexanoyl-CoA) | (S)-3-Hydroxyhexanoyl-CoA + Nicotinamide adenine dinucleotide → H+ + Nicotinamide adenine dinucleotide - reduced + 3-Oxohexanoyl-CoA | cytosol_4 | - | HLX46_RS06105 | -
3-hydroxyacyl-CoA dehydratase (3-hydroxydecanoyl-CoA) | (S)-3-Hydroxydecanoyl-CoA → Trans-Dec-2-enoyl-CoA + H2O | cytosol_4 | - | HLX46_RS09960 | -
3-hydroxyacyl-CoA dehydratase (3-hydroxydecanoyl-CoA) | Trans-Dec-2-enoyl-CoA + H2O → (S)-3-Hydroxydecanoyl-CoA | cytosol_4 | - | none (spontaneous) | -
3-hydroxyacyl-CoA dehydrogenase (3-oxodecanoyl-CoA) | (S)-3-Hydroxydecanoyl-CoA + Nicotinamide adenine dinucleotide → H+ + Nicotinamide adenine dinucleotide - reduced + 3-Oxodecanoyl-CoA | cytosol_4 | - | - | -
Galactose-6-phosphate isomerase | D-Galactose 6-phosphate → D-Tagatose 6-phosphate | cytosol_4 | - | HLX46_RS11990 | -
Galactose-6-phosphate isomerase | D-Tagatose 6-phosphate → D-Galactose 6-phosphate | cytosol_4 | - | HLX46_RS04420 | -
Galactitol-1-phosphate dehydrogenase | H+ + Nicotinamide adenine dinucleotide - reduced + D-Tagatose 6-phosphate → Galactitol 1-phosphate + Nicotinamide adenine dinucleotide | cytosol_4 | - | HLX46_RS12725 | -
Galactitol-1-phosphate dehydrogenase | Galactitol 1-phosphate + Nicotinamide adenine dinucleotide → H+ + Nicotinamide adenine dinucleotide - reduced + D-Tagatose 6-phosphate | cytosol_4 | - | HLX46_RS11410 or HLX46_RS11465 | -
Gamma-glutamyl-gamma aminobutyric acid dehydrogenase | Gamma-glutamyl-gamma-butyraldehyde + Nicotinamide adenine dinucleotide phosphate + H2O → 2 H+ + Gamma-glutamyl-gamma aminobutyric acid + Nicotinamide adenine dinucleotide phosphate - reduced | cytosol_4 | - | HLX46_RS00495 | -
Gamma-glutamyl-gamma aminobutyric acid dehydrogenase | 2 H+ + Gamma-glutamyl-gamma aminobutyric acid + Nicotinamide adenine dinucleotide phosphate - reduced → Gamma-glutamyl-gamma-butyraldehyde + Nicotinamide adenine dinucleotide phosphate + H2O | cytosol_4 | - | HLX46_RS12725 | -
Glucuronate isomerase (D-glucuronate) | D-Glucuronate → D-Fructuronate | cytosol_4 | - | - | -
Glucuronate isomerase (D-glucuronate) | D-Fructuronate → D-Glucuronate | cytosol_4 | - | HLX46_RS01230 | -
Mannonate oxidoreductase | H+ + Nicotinamide adenine dinucleotide - reduced + D-Fructuronate → D-Mannonate + Nicotinamide adenine dinucleotide | cytosol_4 | - | HLX46_RS01460 or HLX46_RS12930 | -
Mannonate oxidoreductase | D-Mannonate + Nicotinamide adenine dinucleotide → H+ + Nicotinamide adenine dinucleotide - reduced + D-Fructuronate | cytosol_4 | - | HLX46_RS09195 | -
D-mannonate hydrolyase | D-Mannonate → 2-Dehydro-3-deoxy-D-gluconate + H2O | cytosol_4 | - | - | -
Hypothetical enyme | Pyridoxamine 5'-phosphate + H2O → Pyridoxamine + Phosphate | cytosol_4 | - | HLX46_RS03085 or HLX46_RS05365 | -
Pyridoxamine kinase | ATP + Pyridoxamine → H+ + Pyridoxamine 5'-phosphate + ADP | cytosol_4 | - | HLX46_RS04705 | -
B phosphoglucomutase | Beta D glucose 6 phosphate → Beta D Glucose 1 phosphate | cytosol_4 | - | - | -
B phosphoglucomutase | Beta D Glucose 1 phosphate → Beta D glucose 6 phosphate | cytosol_4 | - | - | -
Xylose isomerase | D-Xylose → D-Xylulose | cytosol_4 | - | HLX46_RS04680 or HLX46_RS05585 or HLX46_RS08955 or HLX46_RS11195 or HLX46_RS11200 or HLX46_RS14135 | -
Xylulokinase | ATP + D-Xylulose → H+ + D-Xylulose 5-phosphate + ADP | cytosol_4 | - | HLX46_RS09960 | -
Xylose isomerase | D-Xylulose → D-Xylose | cytosol_4 | - | HLX46_RS09960 | -
MNXR95134_c8 | H2O + MNXM2083 → MNXM192 + MNXM26 | cytosol_8 | - | none (spontaneous) | -
MNXR97358_c8 | MNXM734 → H2O + MNXM732866 | cytosol_8 | - | HLX50_01315 or HLX50_08790 or HLX50_21035 | -
MNXR153443_c8 | MNXM649 → MNXM23 + MNXM739945 | cytosol_8 | - | HLX50_11325 | -
MNXR97898_c8 | MNXM734080 → H2O + MNXM649 | cytosol_8 | - | HLX50_11325 | -
MNXR100658_c8 | H2O + 4 MNXM554 → 4 MNXM729302 + MNXM547 | cytosol_8 | - | HLX50_07335 | -
MNXR105139_c8 | MNXM547 → H2O + MNXM414 | cytosol_8 | - | HLX50_18345 or HLX50_22335 | -
MNXR100827_c8 | MNXM741109 → H2O + MNXM1706 | cytosol_8 | - | HLX50_05525 | -
MNXR100826_c8 | H2O + MNXM1706 → MNXM730929 | cytosol_8 | - | HLX50_05525 | -
MNXR100826_c8_r | MNXM730929 → H2O + MNXM1706 | cytosol_8 | - | HLX50_11865 | -
MNXR100827_c8_r | H2O + MNXM1706 → MNXM741109 | cytosol_8 | - | HLX50_21315 or HLX50_23930 | -
MNXR145545_c8 | MNXM741276 → H2O + MNXM1792 | cytosol_8 | - | HLX50_12125 or HLX50_19575 or HLX50_21120 | -
MNXR145591_c8 | MNXM741334 + MNXM1106044 → H2O + MNXM729076 + MNXM738804 | cytosol_8 | - | HLX50_22485 | -
MNXR145720_c8 | MNXM1106022 → MNXM1106000 | cytosol_8 | - | HLX50_19510 or HLX50_20915 | -
MNXR145720_c8_r | MNXM1106000 → MNXM1106022 | cytosol_8 | - | HLX50_19485 or HLX50_21900 | -
MNXR102036_c8 | H2O + MNXM432 → MNXM9 + MNXM625 | cytosol_8 | - | HLX50_04410 or HLX50_20455 | -
MNXR102560_c8 | H2O + MNXM5266 → MNXM1771 + MNXM9 | cytosol_8 | - | HLX50_22250 | -
MNXR102561_c8 | H2O + MNXM5272 → MNXM737417 + MNXM9 | cytosol_8 | - | HLX50_22250 | -
MNXR102562_c8 | H2O + MNXM5271 → MNXM2029 + MNXM9 | cytosol_8 | - | HLX50_22250 | -
MNXR145982_c8 | H2O + MNXM739994 → MNXM739991 + MNXM9 | cytosol_8 | - | HLX50_22010 | -
MNXR145984_c8 | H2O + MNXM739997 → MNXM737492 + MNXM9 | cytosol_8 | - | HLX50_22010 | -
MNXR102567_c8 | H2O + MNXM5269 → MNXM731815 + MNXM9 | cytosol_8 | - | HLX50_22010 | -
MNXR146118_c8 | H2O + MNXM729421 → MNXM1397 | cytosol_8 | - | HLX50_11705 | -
MNXR103169_c8 | MNXM1397 → MNXM1408 | cytosol_8 | - | HLX50_10070 | -
MNXR103169_c8_r | MNXM1408 → MNXM1397 | cytosol_8 | - | - | -
MNXR104357_c8 | H2O + MNXM741595 → MNXM1 + MNXM39 + MNXM490899 | cytosol_8 | - | HLX50_12040 | -
MNXR94682_c11 | MNXM90191 → H2O + MNXM821 | cytosol_11 | - | HRD57_06720 | -
MNXR153009_c11 | MNXM734859 → MNXM735691 | cytosol_11 | - | HRD57_02415 | -
MNXR153009_c11_r | MNXM735691 → MNXM734859 | cytosol_11 | - | HRD57_08630 | -
MNXR100658_c11 | H2O + 4 MNXM554 → 4 MNXM729302 + MNXM547 | cytosol_11 | - | - | -
MNXR105139_c11 | MNXM547 → H2O + MNXM414 | cytosol_11 | - | HRD57_02925 | -
MNXR146751_c11 | MNXM169454 → MNXM731281 | cytosol_11 | - | - | -
MNXR146751_c11_r | MNXM731281 → MNXM169454 | cytosol_11 | - | - | -
MNXR95134_c10 | H2O + MNXM2083 → MNXM192 + MNXM26 | cytosol_10 | - | HLX51_04195 or HLX51_13780 | -
MNXR100658_c10 | H2O + 4 MNXM554 → 4 MNXM729302 + MNXM547 | cytosol_10 | - | HLX51_03425 | -
MNXR105139_c10 | MNXM547 → H2O + MNXM414 | cytosol_10 | - | HLX51_07345 | -
MNXR100679_c10 | MNXM1176 → MNXM23 + MNXM75 | cytosol_10 | - | HLX51_03565 | -
MNXR100827_c10 | MNXM741109 → H2O + MNXM1706 | cytosol_10 | - | HLX51_14235 and HLX51_14240 | -
MNXR100826_c10 | H2O + MNXM1706 → MNXM730929 | cytosol_10 | - | HLX51_00235 | -
MNXR100826_c10_r | MNXM730929 → H2O + MNXM1706 | cytosol_10 | - | HLX51_01750 | -
MNXR100827_c10_r | H2O + MNXM1706 → MNXM741109 | cytosol_10 | - | HLX51_14235 and HLX51_14240 | -
MNXR145545_c10 | MNXM741276 → H2O + MNXM1792 | cytosol_10 | - | HLX51_02555 or HLX51_12710 | -
MNXR126136_c10 | H2O + MNXM733877 → MNXM1176 | cytosol_10 | - | HLX51_13180 or HLX51_13185 | -
MNXR145901_c10 | MNXM732166 + MNXM733031 → MNXM1104823 + MNXM732761 | cytosol_10 | - | HLX51_06875 or HLX51_11610 | -
MNXR102560_c10 | H2O + MNXM5266 → MNXM9 + MNXM1771 | cytosol_10 | - | - | -
MNXR102561_c10 | H2O + MNXM5272 → MNXM9 + MNXM737417 | cytosol_10 | - | - | -
MNXR102562_c10 | H2O + MNXM5271 → MNXM9 + MNXM2029 | cytosol_10 | - | - | -
MNXR145980_c10 | H2O + MNXM734044 → MNXM9 + MNXM734041 | cytosol_10 | - | - | -
MNXR145982_c10 | H2O + MNXM739994 → MNXM9 + MNXM739991 | cytosol_10 | - | - | -
MNXR145234_c10 | 2 H2O + MNXM8 + MNXM848 → MNXM1 + MNXM10 + MNXM733010 | cytosol_10 | - | - | -
MNXR162528_c10 | MNXM1092434 → H2O + MNXM1091951 | cytosol_10 | - | HLX51_08375 | -
MNXR162528_c10_r | H2O + MNXM1091951 → MNXM1092434 | cytosol_10 | - | HLX51_08375 | -
MNXR104357_c10 | H2O + MNXM741595 → MNXM1 + MNXM39 + MNXM490899 | cytosol_10 | - | HLX51_06695 | -
MNXR192440_e6 | L-Asparagine + H2O → L-Aspartate + Ammonium | extracellular space | - | HLX48_RS02595 or HLX48_RS05260 or HLX48_RS06195 | -
MNXR192440_e6_r | L-Aspartate + Ammonium → L-Asparagine + H2O | extracellular space | - | - | -
MNXR192440_e2 | L-Asparagine + H2O → L-Aspartate + Ammonium | extracellular space | - | HLX44_RS01895 or HLX44_RS09025 or HLX44_RS19115 | -
MNXR192440_e13 | L-Asparagine + H2O → L-Aspartate + Ammonium | extracellular space | - | HLV40_RS03390 | -
MNXR192440_e14 | L-Asparagine + H2O → L-Aspartate + Ammonium | extracellular space | - | HLV39_RS02730 | -
MNXR192440_e9 | L-Asparagine + H2O → L-Aspartate + Ammonium | extracellular space | - | HLX52_10830 | -
MNXR138199_c6 | MNXM5750 + MNXM731954 → MNXM1108006 + MNXM11551 | cytosol_6 | - | HLX48_RS07370 and HLX48_RS07375 | -
MNXR138199_c6_r | MNXM1108006 + MNXM11551 → MNXM5750 + MNXM731954 | cytosol_6 | - | HLX48_RS03160 | -
MNXR153443_c6 | MNXM649 → MNXM23 + MNXM739945 | cytosol_6 | - | HLX48_RS04075 | -
MNXR97898_c6 | MNXM734080 → H2O + MNXM649 | cytosol_6 | - | - | -
MNXR123213_c6 | H2O + MNXM734080 → MNXM9 + MNXM341 | cytosol_6 | - | HLX48_RS04855 or HLX48_RS12770 | -
MNXR100658_c6 | H2O + 4 MNXM554 → 4 MNXM729302 + MNXM547 | cytosol_6 | - | HLX48_RS02175 | -
MNXR105139_c6 | MNXM547 → H2O + MNXM414 | cytosol_6 | - | HLX48_RS04480 | -
MNXR100827_c6 | MNXM741109 → H2O + MNXM1706 | cytosol_6 | - | HLX48_RS00845 and HLX48_RS00850 | -
MNXR100826_c6 | H2O + MNXM1706 → MNXM730929 | cytosol_6 | - | HLX48_RS01510 | -
MNXR100826_c6_r | MNXM730929 → H2O + MNXM1706 | cytosol_6 | - | HLX48_RS12735 | -
MNXR100827_c6_r | H2O + MNXM1706 → MNXM741109 | cytosol_6 | - | HLX48_RS00845 and HLX48_RS00850 | -
MNXR145545_c6 | MNXM741276 → H2O + MNXM1792 | cytosol_6 | - | HLX48_RS09855 | -
MNXR102560_c6 | H2O + MNXM5266 → MNXM9 + MNXM1771 | cytosol_6 | - | HLX48_RS08475 or HLX48_RS10685 | -
MNXR102561_c6 | H2O + MNXM5272 → MNXM9 + MNXM737417 | cytosol_6 | - | HLX48_RS08475 or HLX48_RS10685 | -
MNXR102562_c6 | H2O + MNXM5271 → MNXM9 + MNXM2029 | cytosol_6 | - | HLX48_RS08475 or HLX48_RS10685 | -
MNXR145980_c6 | H2O + MNXM734044 → MNXM9 + MNXM734041 | cytosol_6 | - | HLX48_RS08475 or HLX48_RS10685 | -
MNXR145982_c6 | H2O + MNXM739994 → MNXM9 + MNXM739991 | cytosol_6 | - | HLX48_RS08475 or HLX48_RS10685 | -
MNXR145984_c6 | H2O + MNXM739997 → MNXM9 + MNXM737492 | cytosol_6 | - | HLX48_RS08475 or HLX48_RS10685 | -
MNXR102567_c6 | H2O + MNXM5269 → MNXM9 + MNXM731815 | cytosol_6 | - | HLX48_RS08475 or HLX48_RS10685 | -
MNXR104357_c6 | H2O + MNXM741595 → MNXM1 + MNXM39 + MNXM490899 | cytosol_6 | - | HLX48_RS01740 | -
MNXR152254_c6 | MNXM1104702 → MNXM1104754 | cytosol_6 | - | HLX48_RS01900 | -
MNXR152254_c6_r | MNXM1104754 → MNXM1104702 | cytosol_6 | - | HLX48_RS03160 or HLX48_RS13215 | -
MNXR146751_c6 | MNXM169454 → MNXM731281 | cytosol_6 | - | HLX48_RS04095 | -
MNXR146751_c6_r | MNXM731281 → MNXM169454 | cytosol_6 | - | - | -
MNXR94682_c12 | MNXM90191 → H2O + MNXM821 | cytosol_12 | - | - | -
MNXR100658_c12 | H2O + 4 MNXM554 → 4 MNXM729302 + MNXM547 | cytosol_12 | - | - | -
MNXR105139_c12 | MNXM547 → H2O + MNXM414 | cytosol_12 | - | HLV32_RS03730 | -
MNXR146304_c12 | MNXM733618 → MNXM731755 | cytosol_12 | - | HLV32_RS09625 or HLV32_RS12065 | -
MNXR146304_c12_r | MNXM731755 → MNXM733618 | cytosol_12 | - | - | -
MNXR146751_c12 | MNXM169454 → MNXM731281 | cytosol_12 | - | - | -
MNXR146751_c12_r | MNXM731281 → MNXM169454 | cytosol_12 | - | - | -
MNXR94682_c7 | MNXM90191 → H2O + MNXM821 | cytosol_7 | - | - | -
MNXR153432_c7 | MNXM1104724 → H2O + MNXM1106007 | cytosol_7 | - | HLX49_RS03050 or HLX49_RS08410 | -
MNXR153432_c7_r | H2O + MNXM1106007 → MNXM1104724 | cytosol_7 | - | HLX49_RS03050 or HLX49_RS08410 | -
MNXR162535_c7_r | H2O + MNXM1106007 → MNXM4930 | cytosol_7 | - | - | -
MNXR162535_c7 | MNXM4930 → H2O + MNXM1106007 | cytosol_7 | - | - | -
MNXR153439_c7 | MNXM1104711 → H2O + MNXM1104661 | cytosol_7 | - | HLX49_RS14440 | -
MNXR153439_c7_r | H2O + MNXM1104661 → MNXM1104711 | cytosol_7 | - | HLX49_RS02965 or HLX49_RS09530 or HLX49_RS10900 or HLX49_RS10880 | -
MNXR153437_c7 | MNXM1104711 → H2O + MNXM739105 | cytosol_7 | - | HLX49_RS14585 | -
MNXR153437_c7_r | H2O + MNXM739105 → MNXM1104711 | cytosol_7 | - | HLX49_RS02965 or HLX49_RS09530 or HLX49_RS10880 | -
MNXR100658_c7 | H2O + 4 MNXM554 → 4 MNXM729302 + MNXM547 | cytosol_7 | - | HLX49_RS10790 | -
MNXR105139_c7 | MNXM547 → H2O + MNXM414 | cytosol_7 | - | HLX49_RS14515 | -
MNXR100827_c7 | MNXM741109 → H2O + MNXM1706 | cytosol_7 | - | HLX49_RS00200 | -
MNXR100826_c7 | H2O + MNXM1706 → MNXM730929 | cytosol_7 | - | HLX49_RS00200 | -
MNXR100826_c7_r | MNXM730929 → H2O + MNXM1706 | cytosol_7 | - | - | -
MNXR100827_c7_r | H2O + MNXM1706 → MNXM741109 | cytosol_7 | - | HLX49_RS01585 | -
MNXR162520_c7 | MNXM1092460 → H2O + MNXM1094012 | cytosol_7 | - | HLX49_RS05260 | -
MNXR162520_c7_r | H2O + MNXM1094012 → MNXM1092460 | cytosol_7 | - | HLX49_RS05260 | -
MNXR162521_c7 | MNXM1092462 → H2O + MNXM1094014 | cytosol_7 | - | - | -
MNXR162521_c7_r | H2O + MNXM1094014 → MNXM1092462 | cytosol_7 | - | - | -
MNXR162522_c7 | MNXM1092456 → H2O + MNXM1093996 | cytosol_7 | - | - | -
MNXR162522_c7_r | H2O + MNXM1093996 → MNXM1092456 | cytosol_7 | - | - | -
MNXR162523_c7 | MNXM1092458 → H2O + MNXM1094000 | cytosol_7 | - | - | -
MNXR162523_c7_r | H2O + MNXM1094000 → MNXM1092458 | cytosol_7 | - | - | -
MNXR162524_c7 | MNXM1092464 → H2O + MNXM1094025 | cytosol_7 | - | - | -
MNXR162524_c7_r | H2O + MNXM1094025 → MNXM1092464 | cytosol_7 | - | - | -
MNXR146751_c7 | MNXM169454 → MNXM731281 | cytosol_7 | - | HLX49_RS12105 | -
MNXR146751_c7_r | MNXM731281 → MNXM169454 | cytosol_7 | - | - | -
MNXR94682_c2 | MNXM90191 → H2O + MNXM821 | cytosol_2 | - | HLX44_RS18535 | -
MNXR154019_c2 | MNXM736064 → MNXM1091957 | cytosol_2 | - | - | -
MNXR154019_c2_r | MNXM1091957 → MNXM736064 | cytosol_2 | - | - | -
MNXR95024_c2 | H2O + MNXM759 → MNXM9 + MNXM1802 | cytosol_2 | - | HLX44_RS11910 | -
MNXR153009_c2 | MNXM734859 → MNXM735691 | cytosol_2 | - | HLX44_RS14865 and HLX44_RS14860 and HLX44_RS14855 | -
MNXR153009_c2_r | MNXM735691 → MNXM734859 | cytosol_2 | - | HLX44_RS08345 | -
MNXR153443_c2 | MNXM649 → MNXM23 + MNXM739945 | cytosol_2 | - | - | -
MNXR153455_c2 | 3 H2O + MNXM883 → 2 MNXM1 + 3 MNXM729151 | cytosol_2 | - | HLX44_RS16250 | -
MNXR97938_c2 | H2O + MNXM883 → MNXM145882 | cytosol_2 | - | HLX44_RS11565 and HLX44_RS11570 and HLX44_RS11575 | -
MNXR153570_c2 | H2O + MNXM725918 → MNXM1105858 + MNXM1105810 | cytosol_2 | - | HLX44_RS02325 | -
MNXR100658_c2 | H2O + 4 MNXM554 → 4 MNXM729302 + MNXM547 | cytosol_2 | - | HLX44_RS14620 | -
MNXR105139_c2 | MNXM547 → H2O + MNXM414 | cytosol_2 | - | HLX44_RS08015 or HLX44_RS21505 | -
MNXR100827_c2 | MNXM741109 → H2O + MNXM1706 | cytosol_2 | - | HLX44_RS15145 | -
MNXR100826_c2 | H2O + MNXM1706 → MNXM730929 | cytosol_2 | - | HLX44_RS08925 or HLX44_RS16495 or HLX44_RS16490 or (HLX44_RS16495 and HLX44_RS16490) or (HLX44_RS16495 and HLX44_RS16490 and HLX44_RS16485) | -
MNXR100826_c2_r | MNXM730929 → H2O + MNXM1706 | cytosol_2 | - | HLX44_RS15140 | -
MNXR100827_c2_r | H2O + MNXM1706 → MNXM741109 | cytosol_2 | - | HLX44_RS15140 | -
MNXR101036_c2 | H2O + MNXM4772 → MNXM1 + 2 MNXM1101285 | cytosol_2 | - | HLX44_RS04495 | -
MNXR145980_c2 | H2O + MNXM734044 → MNXM9 + MNXM734041 | cytosol_2 | - | - | -
MNXR146118_c2 | H2O + MNXM729421 → MNXM1397 | cytosol_2 | - | HLX44_RS09355 or HLX44_RS18280 | -
MNXR103169_c2 | MNXM1397 → MNXM1408 | cytosol_2 | - | (HLX44_RS01840 and HLX44_RS20160 and HLX44_RS20165) or (HLX44_RS03770 and HLX44_RS20170 and HLX44_RS20180) or (HLX44_RS01840 and HLX44_RS20165 and HLX44_RS20170 and HLX44_RS20180) | -
MNXR103169_c2_r | MNXM1408 → MNXM1397 | cytosol_2 | - | HLX44_RS18315 | -
MNXR146304_c2 | MNXM733618 → MNXM731755 | cytosol_2 | - | HLX44_RS03775 and HLX44_RS03770 | -
MNXR146304_c2_r | MNXM731755 → MNXM733618 | cytosol_2 | - | HLX44_RS07850 | -
MNXR97358_c13 | MNXM734 → H2O + MNXM732866 | cytosol_13 | - | HLV40_RS04525 or HLV40_RS14800 | -
MNXR153443_c13 | MNXM649 → MNXM23 + MNXM739945 | cytosol_13 | - | HLV40_RS02960 | -
MNXR97898_c13 | MNXM734080 → H2O + MNXM649 | cytosol_13 | - | HLV40_RS05925 | -
MNXR123213_c13 | H2O + MNXM734080 → MNXM9 + MNXM341 | cytosol_13 | - | HLV40_RS01210 or HLV40_RS04760 | -
MNXR100658_c13 | H2O + 4 MNXM554 → 4 MNXM729302 + MNXM547 | cytosol_13 | - | HLV40_RS01195 or HLV40_RS04615 | -
MNXR105139_c13 | MNXM547 → H2O + MNXM414 | cytosol_13 | - | HLV40_RS01045 | -
MNXR100827_c13 | MNXM741109 → H2O + MNXM1706 | cytosol_13 | - | HLV40_RS12775 or HLV40_RS12875 | -
MNXR100826_c13 | H2O + MNXM1706 → MNXM730929 | cytosol_13 | - | - | -
MNXR100826_c13_r | MNXM730929 → H2O + MNXM1706 | cytosol_13 | - | HLV40_RS11610 | -
MNXR100827_c13_r | H2O + MNXM1706 → MNXM741109 | cytosol_13 | - | HLV40_RS11610 | -
MNXR101036_c13 | H2O + MNXM4772 → MNXM1 + 2 MNXM1101285 | cytosol_13 | - | HLV40_RS04325 | -
MNXR145545_c13 | MNXM741276 → H2O + MNXM1792 | cytosol_13 | - | HLV40_RS14580 | -
MNXR102036_c13 | H2O + MNXM432 → MNXM9 + MNXM625 | cytosol_13 | - | HLV40_RS13170 or HLV40_RS13035 | -
MNXR145799_c13 | H2O + MNXM736654 → MNXM9 + MNXM647 | cytosol_13 | - | HLV40_RS08620 or HLV40_RS11430 | -
MNXR145935_e13 | H2O + MNXM1812 → Phenylacetic acid + MNXM2495 | extracellular space | - | HLV40_RS14920 | -
MNXR145935_e13_r | Phenylacetic acid + MNXM2495 → H2O + MNXM1812 | extracellular space | - | HLV40_RS08565 or HLV40_RS09570 | -
MNXR102560_c13 | H2O + MNXM5266 → MNXM9 + MNXM1771 | cytosol_13 | - | HLV40_RS13655 | -
MNXR102561_c13 | H2O + MNXM5272 → MNXM9 + MNXM737417 | cytosol_13 | - | HLV40_RS13655 | -
MNXR102562_c13 | H2O + MNXM5271 → MNXM9 + MNXM2029 | cytosol_13 | - | HLV40_RS13655 or HLV40_RS15765 | -
MNXR145980_c13 | H2O + MNXM734044 → MNXM9 + MNXM734041 | cytosol_13 | - | HLV40_RS13655 | -
MNXR145982_c13 | H2O + MNXM739994 → MNXM9 + MNXM739991 | cytosol_13 | - | HLV40_RS13655 | -
MNXR145984_c13 | H2O + MNXM739997 → MNXM9 + MNXM737492 | cytosol_13 | - | HLV40_RS13655 | -
MNXR102567_c13 | H2O + MNXM5269 → MNXM9 + MNXM731815 | cytosol_13 | - | HLV40_RS00840 | -
MNXR104357_c13 | H2O + MNXM741595 → MNXM1 + MNXM39 + MNXM490899 | cytosol_13 | - | HLV40_RS12570 | -
MNXR146581_c13 | H2O + MNXM448 → MNXM9 + MNXM1106022 | cytosol_13 | - | HLV40_RS01065 and HLV40_RS06020 and HLV40_RS10230 | -
MNXR146751_c13 | MNXM169454 → MNXM731281 | cytosol_13 | - | HLV40_RS15580 or (HLV40_RS06690 and HLV40_RS06695) | -
MNXR146751_c13_r | MNXM731281 → MNXM169454 | cytosol_13 | - | - | -
MNXR95024_c5 | H2O + MNXM759 → MNXM9 + MNXM1802 | cytosol_5 | - | HLX47_RS06455 | -
MNXR95645_c5 | MNXM737371 → MNXM728322 | cytosol_5 | - | HLX47_RS00625 | -
MNXR95645_c5_r | MNXM728322 → MNXM737371 | cytosol_5 | - | HLX47_RS04565 or HLX47_RS12785 or HLX47_RS13120 | -
MNXR151150_c5 | MNXM727086 → MNXM730308 | cytosol_5 | - | - | -
MNXR145147_c5 | MNXM736226 → MNXM728349 | cytosol_5 | - | HLX47_RS06930 | -
MNXR145147_c5_r | MNXM728349 → MNXM736226 | cytosol_5 | - | HLX47_RS06930 | -
MNXR100658_c5 | H2O + 4 MNXM554 → 4 MNXM729302 + MNXM547 | cytosol_5 | - | HLX47_RS11690 | -
MNXR105139_c5 | MNXM547 → H2O + MNXM414 | cytosol_5 | - | - | -
MNXR100679_c5 | MNXM1176 → MNXM23 + MNXM75 | cytosol_5 | - | HLX47_RS07995 | -
MNXR100827_c5 | MNXM741109 → H2O + MNXM1706 | cytosol_5 | - | HLX47_RS01270 | -
MNXR100826_c5 | H2O + MNXM1706 → MNXM730929 | cytosol_5 | - | HLX47_RS01270 | -
MNXR100826_c5_r | MNXM730929 → H2O + MNXM1706 | cytosol_5 | - | HLX47_RS05100 or HLX47_RS10600 | -
MNXR100827_c5_r | H2O + MNXM1706 → MNXM741109 | cytosol_5 | - | HLX47_RS13775 | -
MNXR126136_c5 | H2O + MNXM733877 → MNXM1176 | cytosol_5 | - | HLX47_RS09655 | -
MNXR102340_c5 | H2O + MNXM803 → MNXM9 + MNXM75 | cytosol_5 | - | - | -
MNXR102562_c5 | H2O + MNXM5271 → MNXM9 + MNXM2029 | cytosol_5 | - | HLX47_RS04110 | -
MNXR145982_c5 | H2O + MNXM739994 → MNXM9 + MNXM739991 | cytosol_5 | - | HLX47_RS02185 and HLX47_RS02175 and HLX47_RS02170 and HLX47_RS02180 | -
MNXR146304_c5 | MNXM733618 → MNXM731755 | cytosol_5 | - | HLX47_RS00100 or (HLX47_RS08945 and HLX47_RS08940) | -
MNXR146304_c5_r | MNXM731755 → MNXM733618 | cytosol_5 | - | - | -
MNXR146751_c5 | MNXM169454 → MNXM731281 | cytosol_5 | - | HLX47_RS05990 or HLX47_RS12055 or HLX47_RS13425 or (HLX47_RS04820 and HLX47_RS02975 and HLX47_RS02970) | -
MNXR146751_c5_r | MNXM731281 → MNXM169454 | cytosol_5 | - | - | -
MNXR138199_c14 | MNXM5750 + MNXM731954 → MNXM1108006 + MNXM11551 | cytosol_14 | - | HLV39_RS03760 and HLV39_RS03755 | -
MNXR138199_c14_r | MNXM1108006 + MNXM11551 → MNXM5750 + MNXM731954 | cytosol_14 | - | HLV39_RS04745 | -
MNXR153443_c14 | MNXM649 → MNXM23 + MNXM739945 | cytosol_14 | - | HLV39_RS08375 | -
MNXR97898_c14 | MNXM734080 → H2O + MNXM649 | cytosol_14 | - | HLV39_RS04710 or HLV39_RS13855 | -
MNXR100658_c14 | H2O + 4 MNXM554 → 4 MNXM729302 + MNXM547 | cytosol_14 | - | HLV39_RS12815 | -
MNXR105139_c14 | MNXM547 → H2O + MNXM414 | cytosol_14 | - | HLV39_RS14265 | -
MNXR100827_c14 | MNXM741109 → H2O + MNXM1706 | cytosol_14 | - | HLV39_RS03045 and HLV39_RS03050 | -
MNXR100826_c14 | H2O + MNXM1706 → MNXM730929 | cytosol_14 | - | HLV39_RS08050 or HLV39_RS12880 | -
MNXR100826_c14_r | MNXM730929 → H2O + MNXM1706 | cytosol_14 | - | HLV39_RS15715 | -
MNXR100827_c14_r | H2O + MNXM1706 → MNXM741109 | cytosol_14 | - | HLV39_RS03045 and HLV39_RS03050 | -
MNXR145545_c14 | MNXM741276 → H2O + MNXM1792 | cytosol_14 | - | HLV39_RS07800 | -
MNXR145901_c14 | MNXM732166 + MNXM733031 → MNXM1104823 + MNXM732761 | cytosol_14 | - | HLV39_RS02960 or HLV39_RS14990 or (HLV39_RS00075 and HLV39_RS02960) or (HLV39_RS02960 and HLV39_RS14990) | -
MNXR102560_c14 | H2O + MNXM5266 → MNXM9 + MNXM1771 | cytosol_14 | - | HLV39_RS14215 | -
MNXR102561_c14 | H2O + MNXM5272 → MNXM9 + MNXM737417 | cytosol_14 | - | HLV39_RS14215 | -
MNXR102562_c14 | H2O + MNXM5271 → MNXM9 + MNXM2029 | cytosol_14 | - | HLV39_RS14215 | -
MNXR145982_c14 | H2O + MNXM739994 → MNXM739991 + MNXM9 | cytosol_14 | - | HLV39_RS14215 | -
MNXR145984_c14 | H2O + MNXM739997 → MNXM737492 + MNXM9 | cytosol_14 | - | HLV39_RS14215 | -
MNXR102567_c14 | H2O + MNXM5269 → MNXM731815 + MNXM9 | cytosol_14 | - | HLV39_RS14215 | -
MNXR146118_c14 | H2O + MNXM729421 → MNXM1397 | cytosol_14 | - | HLV39_RS07880 | -
MNXR103169_c14 | MNXM1397 → MNXM1408 | cytosol_14 | - | HLV39_RS06690 | -
MNXR103169_c14_r | MNXM1408 → MNXM1397 | cytosol_14 | - | - | -
MNXR104357_c14 | H2O + MNXM741595 → MNXM1 + MNXM39 + MNXM490899 | cytosol_14 | - | HLV39_RS00015 | -
MNXR146751_c14 | MNXM169454 → MNXM731281 | cytosol_14 | - | HLV39_RS03395 | -
MNXR146751_c14_r | MNXM731281 → MNXM169454 | cytosol_14 | - | HLV39_RS13855 | -
MNXR99706_c9 | H2O + MNXM739483 → MNXM1 + MNXM729595 + MNXM737340 | cytosol_9 | - | HLX52_02630 or (HLX52_02630 and HLX52_14100) | -
MNXR100658_c9 | H2O + 4 MNXM554 → 4 MNXM729302 + MNXM547 | cytosol_9 | - | HLX52_07865 | -
MNXR105139_c9 | MNXM547 → H2O + MNXM414 | cytosol_9 | - | HLX52_06455 | -
MNXR101036_c9 | H2O + MNXM4772 → MNXM1 + 2 MNXM1101285 | cytosol_9 | - | HLX52_10190 | -
MNXR101325_c9 | MNXM739482 → MNXM739483 | cytosol_9 | - | - | -
MNXR145545_c9 | MNXM741276 → H2O + MNXM1792 | cytosol_9 | - | HLX52_00755 | -
MNXR102560_c9 | H2O + MNXM5266 → MNXM1771 + MNXM9 | cytosol_9 | - | HLX52_10760 | -
MNXR102561_c9 | H2O + MNXM5272 → MNXM737417 + MNXM9 | cytosol_9 | - | HLX52_10760 | -
MNXR102562_c9 | H2O + MNXM5271 → MNXM2029 + MNXM9 | cytosol_9 | - | HLX52_10760 | -
MNXR145980_c9 | H2O + MNXM734044 → MNXM734041 + MNXM9 | cytosol_9 | - | HLX52_10760 | -
MNXR145982_c9 | H2O + MNXM739994 → MNXM739991 + MNXM9 | cytosol_9 | - | HLX52_10760 | -
MNXR145984_c9 | H2O + MNXM739997 → MNXM737492 + MNXM9 | cytosol_9 | - | HLX52_07400 | -
MNXR102567_c9 | H2O + MNXM5269 → MNXM731815 + MNXM9 | cytosol_9 | - | HLX52_07400 | -
MNXR146377_c9 | H2O + MNXM507505 → MNXM733314 + MNXM9 | cytosol_9 | - | - | -
MNXR104357_c9 | H2O + MNXM741595 → MNXM1 + MNXM39 + MNXM490899 | cytosol_9 | - | HLX52_03375 and HLX52_03380 and HLX52_03385 | -
MNXR183420_c3_r | 2 H2O + MNXM739756 → MNXM729302 + MNXM107 | cytosol_3 | - | HLX45_04325 or HLX45_07550 | -
MNXR94682_c3 | MNXM90191 → H2O + MNXM821 | cytosol_3 | - | - | -
MNXR99125_c3 | H2O + MNXM90185 → MNXM1 + MNXM740692 + MNXM750 | cytosol_3 | - | HLX45_06040 or HLX45_12545 or HLX45_13110 | -
MNXR100658_c3 | H2O + 4 MNXM554 → 4 MNXM729302 + MNXM547 | cytosol_3 | - | HLX45_08555 | -
MNXR105139_c3 | MNXM547 → H2O + MNXM414 | cytosol_3 | - | HLX45_03910 | -
MNXR100827_c3 | MNXM741109 → H2O + MNXM1706 | cytosol_3 | - | (HLX45_02620 and HLX45_04935 and HLX45_04940 and HLX45_05275 and HLX45_05280) or (HLX45_04935 and HLX45_04940 and HLX45_05280 and HLX45_12910 and HLX45_15690) | -
MNXR100826_c3 | H2O + MNXM1706 → MNXM730929 | cytosol_3 | - | (HLX45_02620 and HLX45_04935 and HLX45_04940 and HLX45_05280) or (HLX45_04935 and HLX45_04940 and HLX45_05280 and HLX45_12910 and HLX45_15690) | -
MNXR100826_c3_r | MNXM730929 → H2O + MNXM1706 | cytosol_3 | - | HLX45_09105 | -
MNXR100827_c3_r | H2O + MNXM1706 → MNXM741109 | cytosol_3 | - | HLX45_08215 | -
MNXR101036_c3 | H2O + MNXM4772 → MNXM1 + 2 MNXM1101285 | cytosol_3 | - | HLX45_09105 | -
MNXR146118_c3 | H2O + MNXM729421 → MNXM1397 | cytosol_3 | - | HLX45_07125 or HLX45_09415 or HLX45_13215 or (HLX45_06195 and HLX45_06200) | -
MNXR103169_c3 | MNXM1397 → MNXM1408 | cytosol_3 | - | - | -
MNXR103169_c3_r | MNXM1408 → MNXM1397 | cytosol_3 | - | HLX45_12130 or HLX45_12665 | -
MNXR146304_c3 | MNXM733618 → MNXM731755 | cytosol_3 | - | HLX45_04765 | -
MNXR146304_c3_r | MNXM731755 → MNXM733618 | cytosol_3 | - | HLX45_07725 | -
MNXR94682_c1 | MNXM90191 → H2O + MNXM821 | cytosol_1 | - | - | -
MNXR153443_c1 | MNXM649 → MNXM23 + MNXM739945 | cytosol_1 | - | HLX43_01845 | -
MNXR188185_c1 | MNXM1105765 → MNXM731183 | cytosol_1 | - | HLX43_07675 | -
MNXR188185_c1_r | MNXM731183 → MNXM1105765 | cytosol_1 | - | HLX43_01855 or HLX43_02745 or HLX43_07675 | -
MNXR100658_c1 | H2O + 4 MNXM554 → 4 MNXM729302 + MNXM547 | cytosol_1 | - | HLX43_08720 | -
MNXR105139_c1 | MNXM547 → H2O + MNXM414 | cytosol_1 | - | - | -
MNXR100827_c1 | MNXM741109 → H2O + MNXM1706 | cytosol_1 | - | (HLX43_01325 and HLX43_04695 and HLX43_05360 and HLX43_08115 and HLX43_08120) or (HLX43_04695 and HLX43_04700 and HLX43_08115 and HLX43_08120 and HLX43_09645) | -
MNXR100826_c1 | H2O + MNXM1706 → MNXM730929 | cytosol_1 | - | (HLX43_01325 and HLX43_04695 and HLX43_05360 and HLX43_08115 and HLX43_08120) or (HLX43_04695 and HLX43_04700 and HLX43_08115 and HLX43_08120 and HLX43_09645) | -
MNXR100826_c1_r | MNXM730929 → H2O + MNXM1706 | cytosol_1 | - | HLX43_01860 or HLX43_12135 | -
MNXR100827_c1_r | H2O + MNXM1706 → MNXM741109 | cytosol_1 | - | HLX43_13770 or HLX43_13840 | -
MNXR101036_c1 | H2O + MNXM4772 → MNXM1 + 2 MNXM1101285 | cytosol_1 | - | HLX43_13505 | -
MNXR145650_c1 | H2O + MNXM1105857 → MNXM9 + MNXM1105842 | cytosol_1 | - | HLX43_02350 or HLX43_14345 or HLX43_14760 or HLX43_15365 or (HLX43_02350 and HLX43_14345) | -
MNXR145901_c1 | MNXM732166 + MNXM733031 → MNXM1104823 + MNXM732761 | cytosol_1 | - | HLX43_04765 and HLX43_04770 and HLX43_04775 and HLX43_04780 | -
MNXR145703_c1 | MNXM1106057 → MNXM1105857 | cytosol_1 | - | HLX43_03415 | -
MNXR145703_c1_r | MNXM1105857 → MNXM1106057 | cytosol_1 | - | HLX43_03345 | -
MNXR146118_c1 | H2O + MNXM729421 → MNXM1397 | cytosol_1 | - | HLX43_03345 | -
MNXR103169_c1 | MNXM1397 → MNXM1408 | cytosol_1 | - | HLX43_15985 | -
MNXR103169_c1_r | MNXM1408 → MNXM1397 | cytosol_1 | - | HLX43_11855 | -
MNXR146304_c1 | MNXM733618 → MNXM731755 | cytosol_1 | - | HLX43_02770 or HLX43_04030 or HLX43_05605 or HLX43_12740 or (HLX43_12730 and HLX43_12740) | -
MNXR146304_c1_r | MNXM731755 → MNXM733618 | cytosol_1 | - | HLX43_03345 | -
MNXR146751_c1 | MNXM169454 → MNXM731281 | cytosol_1 | - | HLX43_06260 or HLX43_09280 | -
MNXR146751_c1_r | MNXM731281 → MNXM169454 | cytosol_1 | - | - | -
MNXR95713_c1_r | MNXM90191 + MNXM8 → MNXM1 + MNXM10 + MNXM909 | cytosol_1 | - | - | -